Cofactor and Prosthetic Group Biosynthesis in Escherichia coli str. K-12 substr. MG1655 (part 2 of 2)
Subsystem of eco_can_v2 (matthewmoore1/Limonene-Project), a genome-scale metabolic model of Escherichia coli str. K-12 substr. MG1655. It holds 218 reactions and 178 genes.
The model file names no subsystems; reactions are grouped by the subsystem or pathway that their identifiers have in BiGG, VMH, KEGG or MetaCyc, so a group may be only a fragment of its pathway.

reaction | equation | compartment | EC | gene rule | PMID
uroporphyrinogen decarboxylase (uroporphyrinogen III) | 4 H+ + Uroporphyrinogen III → 4 CO2 + Coproporphyrinogen III | cytoplasm | 4.1.1.37 | hemE [b3997] | -
coproporphyrinogen oxidase (O2 required) | Coproporphyrinogen III + 2 H+ + O2 → 2 CO2 + 2 H2O + Protoporphyrinogen IX | cytoplasm | 1.3.3.3 | hemF [b2436] | -
protoporphyrinogen oxidase (aerobic) | 1.5 O2 + Protoporphyrinogen IX → 3 H2O + Protoporphyrin | cytoplasm | 1.3.3.4 | hemG [b3850] | -
protoporphyrinogen oxidase (anaerobic) | 3 Fumarate + Protoporphyrinogen IX → Protoporphyrin + 3 Succinate | cytoplasm | 1.3.3.4 | hemG [b3850] | -
Oxygen Independent coproporphyrinogen-III oxidase | 2 S-Adenosyl-L-methionine + Coproporphyrinogen III → 2 CO2 + 2 5'-Deoxyadenosine + 2 L-Methionine + Protoporphyrinogen IX | cytoplasm | 1.3.98.3, 1.3.99.22 | hemN [b3867] | -
O-Phospho-4-hydroxy-L-threonine:2-oxoglutarate aminotransferase | L-Glutamate + 2-Oxo-3-hydroxy-4-phosphobutanoate ⇌ 2-Oxoglutarate + O-Phospho-4-hydroxy-L-threonine | cytoplasm | 2.6.1.52 | serC [b0907] | -
2-succinyl-5-enolpyruvyl-6-hydroxy-3-cyclohexene-1-carboxylate synthase | 2-Oxoglutarate + H+ + Isochorismate → 2-succinyl-5-enolpyruvyl-6-hydroxy-3-cyclohexene-1-carboxylate + CO2 | cytoplasm | 2.2.1.9 | menD [b2264] | -
2-succinyl-6-hydroxy-2,4-cyclohexadiene 1-carboxylate synthase | 2-succinyl-5-enolpyruvyl-6-hydroxy-3-cyclohexene-1-carboxylate → 2-Succinyl-6-hydroxy-2,4-cyclohexadiene-1-carboxylate + Pyruvate | cytoplasm | 4.2.99.20 | menH [b2263] | -
O-succinylbenzoate-CoA synthase | 2-Succinyl-6-hydroxy-2,4-cyclohexadiene-1-carboxylate → H2O + o-Succinylbenzoate | cytoplasm | 4.2.1.113 | menC [b2261] | -
o-succinylbenzoate-CoA ligase | ATP + Coenzyme A + o-Succinylbenzoate → AMP + Diphosphate + O-Succinylbenzoyl-CoA | cytoplasm | 6.2.1.26 | menE [b2260] | -
1,4-dihydroxy-2-napthoyl-CoA synthase | H+ + O-Succinylbenzoyl-CoA → 1,4-dihydroxy-2-napthoyl-CoA + H2O | cytoplasm | - | menB [b2262] | -
1,4-dihydroxy-2-napthoyl-CoA thioesterase | 1,4-dihydroxy-2-napthoyl-CoA + H2O → Coenzyme A + 1,4-Dihydroxy-2-naphthoate + H+ | cytoplasm | - | ybgC [b0736] | -
4-Hydroxy-L-threonine synthase | H2O + O-Phospho-4-hydroxy-L-threonine → 4-Hydroxy-L-threonine + Phosphate | cytoplasm | 4.2.3, 4.2.3.1 | thrC [b0004] | -
4-amino-2-methyl-5-phosphomethylpyrimidine synthetase | 5-amino-1-(5-phospho-D-ribosyl)imidazole + H2O + Nicotinamide adenine dinucleotide → 4-Amino-2-methyl-5-phosphomethylpyrimidine + 2 Formate + 3 H+ + Nicotinamide adenine dinucleotide - reduced | cytoplasm | - | thiC [b3994] | -
phosphomethylpyrimidine kinase | 4-Amino-2-methyl-5-phosphomethylpyrimidine + ATP → 2-Methyl-4-amino-5-hydroxymethylpyrimidine diphosphate + ADP | cytoplasm | 2.7.4.7 | thiD [b2103] | -
2-Methyl-4-amino-5-hydroxymethylpyrimidine diphosphatase | 2-Methyl-4-amino-5-hydroxymethylpyrimidine diphosphate + H2O → 4-Amino-2-methyl-5-phosphomethylpyrimidine + H+ + Phosphate | cytoplasm | - | cof [b0446] or nudJ [b1134] | -
aspartate 1-decarboxylase | L-Aspartate + H+ → beta-Alanine + CO2 | cytoplasm | 4.1.1.11, 4.1.1.15 | panD [b0131] | -
pantothenate synthase | beta-Alanine + ATP + (R)-Pantoate → AMP + H+ + (R)-Pantothenate + Diphosphate | cytoplasm | 6.3.2.1 | panC [b0133] | -
pantothenate kinase | ATP + (R)-Pantothenate → D-4'-Phosphopantothenate + ADP + H+ | cytoplasm | 2.7.1.33 | coaA [b3974] | -
phosphopantothenate-cysteine ligase | D-4'-Phosphopantothenate + CTP + L-Cysteine → N-((R)-4-Phosphopantothenoyl)-L-cysteine + CMP + H+ + Diphosphate | cytoplasm | 6.3.2.5 | dfp [b3639] | -
phosphopantothenoylcysteine decarboxylase | N-((R)-4-Phosphopantothenoyl)-L-cysteine + H+ → CO2 + Pantetheine 4'-phosphate | cytoplasm | 4.1.1.36 | dfp [b3639] | -
pantetheine-phosphate adenylyltransferase | ATP + H+ + Pantetheine 4'-phosphate → Dephospho-CoA + Diphosphate | cytoplasm | 2.7.7.3 | coaD [b3634] | -
dephospho-CoA kinase | ATP + Dephospho-CoA → ADP + Coenzyme A + H+ | cytoplasm | 2.7.1.24 | coaE [b0103] | -
triphosphoribosyl-dephospho-CoA synthase | ATP + Dephospho-CoA → 2'-(5''-triphosphoribosyl)-3'-dephospho-CoA + Adenine | cytoplasm | 2.4.2.52 | citG [b0613] | -
L-aspartate oxidase | L-Aspartate + Ubiquinone-8 → H+ + Iminoaspartate + Ubiquinol-8 | cytoplasm | - | nadB [b2574] | -
quinolinate synthase | Dihydroxyacetone phosphate + Iminoaspartate → 2 H2O + Phosphate + Quinolinate | cytoplasm | 2.5.1.72 | nadA [b0750] | -
nicotinate-nucleotide diphosphorylase (carboxylating) | 2 H+ + 5-Phospho-alpha-D-ribose 1-diphosphate + Quinolinate → CO2 + Nicotinate D-ribonucleotide + Diphosphate | cytoplasm | 2.4.2.19 | nadC [b0109] | -
Nicotinate-nucleotide dimethylbenzimidazole phosphoribosyltransferase | 5,6-Dimethylbenzimidazole + Nicotinate D-ribonucleotide → N1-(5-Phospho-alpha-D-ribosyl)-5,6-dimethylbenzimidazole + H+ + Nicotinate | cytoplasm | 2.4.2.21 | cobT [b1991] | -
alpha-ribazole 5-phosphate phosphatase | N1-(5-Phospho-alpha-D-ribosyl)-5,6-dimethylbenzimidazole + H2O → Phosphate + N1-(alpha-D-ribosyl)-5,6-dimethylbenzimidazole | cytoplasm | 3.1.3.73 | cobC [b0638] | -
Adenosylcobalamin 5'-phosphate synthase | Adenosine-GDP-cobinamide + N1-(alpha-D-ribosyl)-5,6-dimethylbenzimidazole → Adenosylcobalamin + GMP + H+ | cytoplasm | 2.7.8.26 | cobS [b1992] | -
cob(I)alamin adenosyltransferase | ATP + Cob(I)alamin + H+ ⇌ Adenosylcobalamin + Inorganic triphosphate | cytoplasm | 2.5.1.17 | btuR [b1270] | -
Cobinamide adenyltransferase | ATP + Cobinamide + H+ ⇌ Adenosyl cobinamide + Inorganic triphosphate | cytoplasm | 2.5.1.17 | btuR [b1270] | -
Adenosyl cobinamide kinase | Adenosyl cobinamide + ATP → Adenosyl cobinamide phosphate + ADP + H+ | cytoplasm | 2.7.1.156 | cobU [b1993] | -
Adenosyl cobinamide phosphate guanyltransferase | Adenosyl cobinamide phosphate + GTP + H+ → Adenosine-GDP-cobinamide + Diphosphate | cytoplasm | 2.7.7.62 | cobU [b1993] | -
nicotinic acid mononucleotide pyrophosphorylase | ATP + H2O + Nicotinate + 5-Phospho-alpha-D-ribose 1-diphosphate → ADP + Nicotinate D-ribonucleotide + Phosphate + Diphosphate | cytoplasm | 6.3.4.21 | pncB [b0931] | -
L-aspartate oxidase | L-Aspartate + Menaquinone 8 → H+ + Iminoaspartate + Menaquinol 8 | cytoplasm | - | nadB [b2574] | -
L-aspartate oxidase | L-Aspartate + Fumarate → H+ + Iminoaspartate + Succinate | cytoplasm | 1.5.99 | nadB [b2574] | -
L-aspartate oxidase | L-Aspartate + O2 → Hydrogen peroxide + H+ + Iminoaspartate | cytoplasm | 1.4.3.16 | nadB [b2574] | -
Biotin sulfoxide reductase | d-biotin d-sulfoxide + H+ + Nicotinamide adenine dinucleotide - reduced → Biotin + H2O + Nicotinamide adenine dinucleotide | cytoplasm | - | bisC [b3551] | -
Biotin sulfoxide reductase | d-biotin d-sulfoxide + H+ + Nicotinamide adenine dinucleotide phosphate - reduced → Biotin + H2O + Nicotinamide adenine dinucleotide phosphate | cytoplasm | 1.-.-.- | bisC [b3551] | -
Chorismate pyruvate lyase | chorismate → 4-Hydroxybenzoate + Pyruvate | cytoplasm | 4.1.3.40 | ubiC [b4039] | -
cyclic pyranopterin monophosphate synthase | GTP + H2O → cyclic pyranopterin monophosphate + Diphosphate | cytoplasm | 4.1.99.18 | moaA [b0781] and moaC [b0783] | -
3,4-Dihydroxy-2-butanone-4-phosphate synthase | D-Ribulose 5-phosphate → 3,4-dihydroxy-2-butanone 4-phosphate + Formate + H+ | cytoplasm | 4.1.99.12 | ribB [b3041] | -
riboflavin synthase | 4-(1-D-Ribitylamino)-5-aminouracil + 3,4-dihydroxy-2-butanone 4-phosphate → 6,7-Dimethyl-8-(1-D-ribityl)lumazine + 2 H2O + Phosphate | cytoplasm | 2.5.1.78, 2.5.1.9 | ribC [b1662] | -
riboflavin synthase | 2 6,7-Dimethyl-8-(1-D-ribityl)lumazine → 4-(1-D-Ribitylamino)-5-aminouracil + Riboflavin | cytoplasm | 2.5.1.9 | ribE [b0415] | -
flavin reductase | H+ + Nicotinamide adenine dinucleotide phosphate - reduced + Riboflavin → Nicotinamide adenine dinucleotide phosphate + Reduced riboflavin | cytoplasm | 1.5.1.30, 1.5.1.41 | fre [b3844] or (cysI [b2763] and cysJ [b2764]) | -
flavin reductase (NAD) | H+ + Nicotinamide adenine dinucleotide - reduced + Riboflavin → Nicotinamide adenine dinucleotide + Reduced riboflavin | cytoplasm | 1.5.1.36, 1.5.1.41 | fre [b3844] | -
riboflavin kinase | ATP + Riboflavin → ADP + FMN + H+ | cytoplasm | 2.7.1.26 | ribF [b0025] | -
FMN adenylyltransferase | ATP + FMN + H+ → Flavin adenine dinucleotide oxidized + Diphosphate | cytoplasm | 2.7.7.2 | ribF [b0025] | -
FMN reductase | FMN + H+ + Nicotinamide adenine dinucleotide - reduced → Reduced FMN + Nicotinamide adenine dinucleotide | cytoplasm | 1.5.1.-, 1.5.1.36, 1.5.1.39 | ssuE [b0937] or fre [b3844] | -
FMN reductase | FMN + H+ + Nicotinamide adenine dinucleotide phosphate - reduced → Reduced FMN + Nicotinamide adenine dinucleotide phosphate | cytoplasm | 1.5.1.-, 1.5.1.38, 1.5.1.39 | fre [b3844] or ssuE [b0937] or (cysI [b2763] and cysJ [b2764]) | -
2,3-dihydroxybenzoylserine hydrolase | 2,3-dihydroxybenzoylserine + H2O → 2,3-Dihydroxybenzoate + L-Serine | cytoplasm | - | - | -
2,3-dihydro-2,3-dihydroxybenzoate dehydrogenase | 2,3-Dihydro-2,3-dihydroxybenzoate + Nicotinamide adenine dinucleotide ⇌ 2,3-Dihydroxybenzoate + H+ + Nicotinamide adenine dinucleotide - reduced | cytoplasm | 1.3.1.28 | entA [b0596] | -
2,3-dihydroxybenzoate adenylate synthase | 2,3-Dihydroxybenzoate + ATP + H+ → (2,3-Dihydroxybenzoyl)adenylate + Diphosphate | cytoplasm | 2.7.7.58 | entE [b0594] | -
enterochelin synthase | 3 (2,3-Dihydroxybenzoyl)adenylate + 3 L-seryl-AMP → 6 AMP + Enterochelin + 9 H+ | cytoplasm | - | entD [b0583] | -
(L-seryl)adenylate synthase | ATP + H+ + L-Serine ⇌ Diphosphate + L-seryl-AMP | cytoplasm | - | entF [b0586] | -
1-Deoxy-D-xylulose kinase | ATP + 1-deoxy-D-xylulose → ADP + 1-deoxy-D-xylulose 5-phosphate + H+ | cytoplasm | 2.7.1 | xylB [b3564] | -
Erythrose 4-phosphate dehydrogenase | D-Erythrose 4-phosphate + H2O + Nicotinamide adenine dinucleotide ⇌ 4-Phospho-D-erythronate + 2 H+ + Nicotinamide adenine dinucleotide - reduced | cytoplasm | 1.2.1.72 | epd [b2927] or gapA [b1779] | -
Erythronate 4-phosphate (4per) dehydrogenase | 4-Phospho-D-erythronate + Nicotinamide adenine dinucleotide ⇌ H+ + Nicotinamide adenine dinucleotide - reduced + 2-Oxo-3-hydroxy-4-phosphobutanoate | cytoplasm | 1.1.1.290 | pdxB [b2320] | -
FAD reductase | Flavin adenine dinucleotide oxidized + H+ + Nicotinamide adenine dinucleotide - reduced → Flavin adenine dinucleotide reduced + Nicotinamide adenine dinucleotide | cytoplasm | 1.5.1.36, 1.5.1.37, 1.5.1.45 | fre [b3844] | -
FAD reductase | Flavin adenine dinucleotide oxidized + H+ + Nicotinamide adenine dinucleotide phosphate - reduced → Flavin adenine dinucleotide reduced + Nicotinamide adenine dinucleotide phosphate | cytoplasm | 1.5.1.30, 1.5.1.45 | cysI [b2763] and cysJ [b2764] | -
GDP diphosphokinase | ATP + GDP → AMP + H+ + Guanosine 3',5'-bis(diphosphate) | cytoplasm | 2.7.6.5 | relA [b2784] or spoT [b3650] | -
guanosine-3',5'-bis(diphosphate) 3'-diphosphatase | H2O + Guanosine 3',5'-bis(diphosphate) → GDP + Diphosphate | cytoplasm | 3.1.7.2 | spoT [b3650] | -
glutathione hydralase (periplasmic) | Reduced glutathione + H2O → Cys-Gly + L-Glutamate | periplasm | 3.4.19, 3.4.19.13 | ggt [b3447] | -
GTP cyclohydrolase I | GTP + H2O → 2-Amino-4-hydroxy-6-(erythro-1,2,3-trihydroxypropyl)dihydropteridine triphosphate + Formate + H+ | cytoplasm | 3.5.4.16 | folE [b2153] | -
6-carboxy-5,6,7,8-tetrahydropterin synthase | 2-Amino-4-hydroxy-6-(erythro-1,2,3-trihydroxypropyl)dihydropteridine triphosphate + H2O → Acetaldehyde + 6-carboxy-5,6,7,8-tetrahydropterin + H+ + Inorganic triphosphate | cytoplasm | 4.1.2.50 | queD [b2765] | -
7-deaza-7-carboxyguanine synthase | 6-carboxy-5,6,7,8-tetrahydropterin + H+ → 7-deaza-7-carboxyguanine + Ammonium | cytoplasm | 4.3.99.3 | - | -
7-cyano-7-carbaguanine synthase | ATP + 7-deaza-7-carboxyguanine + Ammonium → ADP + H2O + H+ + Phosphate + 7-cyano-7-carbaguanine | cytoplasm | 6.3.4.20 | queC [b0444] | -
7-cyano-7-deazaguanine reductase | 3 H+ + 2 Nicotinamide adenine dinucleotide phosphate - reduced + 7-cyano-7-carbaguanine → 2 Nicotinamide adenine dinucleotide phosphate + 7-aminomethyl-7-deazaguanine | cytoplasm | 1.7.1.13 | queF [b2794] | -
dihydroneopterin triphosphate 2'-epimerase | 2-Amino-4-hydroxy-6-(erythro-1,2,3-trihydroxypropyl)dihydropteridine triphosphate ⇌ dihydromonapterin-triphosphate | cytoplasm | 5.1.99. | folX [b2303] | -
Dihydroneopterin triphosphate pyrophosphatase | 2-Amino-4-hydroxy-6-(erythro-1,2,3-trihydroxypropyl)dihydropteridine triphosphate + H2O → Dihydroneopterin monophosphate + H+ + Diphosphate | cytoplasm | 3.6.1.67 | mutT [b0099] or nudB [b1865] | -
Dihydroneopterin monophosphate dephosphorylase | Dihydroneopterin monophosphate + H2O → Dihydroneopterin + Phosphate | cytoplasm | 3.6.1, 3.6.1.- | - | -
dihydroneopterin aldolase reversible | Dihydroneopterin ⇌ 6-hydroxymethyl dihydropterin + Glycolaldehyde | cytoplasm | 4.1.2.25 | folB [b3058] | -
6-hydroxymethyl-dihydropterin pyrophosphokinase | 6-hydroxymethyl dihydropterin + ATP → 6-hydroxymethyl-dihydropterin pyrophosphate + AMP + H+ | cytoplasm | 2.7.6.3 | folK [b0142] | -
Dihydroneopterin epimerase | Dihydroneopterin ⇌ Dihydromonapterin | cytoplasm | - | folB [b3058] | -
Dihydromonapterin reductase | Dihydromonapterin + H+ + Nicotinamide adenine dinucleotide phosphate - reduced → Nicotinamide adenine dinucleotide phosphate + Tetrahydromonapterin | cytoplasm | - | folM [b1606] | -
GTP cyclohydrolase II (25drapp) | GTP + 3 H2O → 2,5-Diamino-6-(ribosylamino)-4-(3H)-pyrimidinone 5'-phosphate + Formate + 2 H+ + Diphosphate | cytoplasm | 3.5.4.25 | ribA [b1277] | -
diaminohydroxyphosphoribosylaminopryrimidine deaminase (25drapp) | 2,5-Diamino-6-(ribosylamino)-4-(3H)-pyrimidinone 5'-phosphate + H2O + H+ → 5-Amino-6-(5'-phosphoribosylamino)uracil + Ammonium | cytoplasm | 3.5.4.26 | ribD [b0414] | -
5-amino-6-(5-phosphoribosylamino)uracil reductase | 5-Amino-6-(5'-phosphoribosylamino)uracil + H+ + Nicotinamide adenine dinucleotide phosphate - reduced → 5-Amino-6-(5'-phosphoribitylamino)uracil + Nicotinamide adenine dinucleotide phosphate | cytoplasm | 1.1.1.193 | ribD [b0414] | -
pyrimidine phosphatase | 5-Amino-6-(5'-phosphoribitylamino)uracil + H2O → 4-(1-D-Ribitylamino)-5-aminouracil + Phosphate | cytoplasm | 3.1.3.-, 3.1.3.104 | - | -
GTP diphosphokinase | ATP + GTP → AMP + Guanosine 3'-diphosphate 5'-triphosphate + H+ | cytoplasm | 2.7.6.5 | relA [b2784] | -
guanosine 3'-diphosphate 5'-triphosphate 3'-diphosphatase | Guanosine 3'-diphosphate 5'-triphosphate + H2O → GTP + Diphosphate | cytoplasm | 3.1.7.2 | spoT [b3650] | -
guanosine-5'-triphosphate,3'-diphosphate diphosphatase | Guanosine 3'-diphosphate 5'-triphosphate + H2O → H+ + Phosphate + Guanosine 3',5'-bis(diphosphate) | cytoplasm | 3.6.1.11, 3.6.1.40 | gpp [b3779] | -
hydroxyethylthiazole kinase | 4-Methyl-5-(2-hydroxyethyl)-thiazole + ATP → 4-Methyl-5-(2-phosphoethyl)-thiazole + ADP + H+ | cytoplasm | 2.7.1.50 | thiM [b2104] | -
hydroxymethylpyrimidine kinase (ATP) | 4-Amino-5-hydroxymethyl-2-methylpyrimidine + ATP → 4-Amino-2-methyl-5-phosphomethylpyrimidine + ADP + H+ | cytoplasm | 2.7.1.49 | thiD [b2103] or pdxK [b2418] | -
isochorismate synthase | chorismate ⇌ Isochorismate | cytoplasm | 5.4.4.2 | menF [b2265] | -
isochorismatase | H2O + Isochorismate → 2,3-Dihydro-2,3-dihydroxybenzoate + Pyruvate | cytoplasm | 3.3.2.1 | entB [b0595] | -
Lipoate-ATP adenylate transferase | ATP + Lipoate → lipoyl-AMP + Diphosphate | cytoplasm | 2.7.7.63, 6.3.1.20 | lplA [b4386] | -
Lipoyl-adenylate protein ligase | lipoyl-AMP → AMP + lipoate (protein bound) | cytoplasm | - | lplA [b4386] | -
Lipoyl(octanoyl) transferase | H+ + Octanoyl-ACP (n-C8:0ACP) → acyl carrier protein + octanoate (protein bound) | cytoplasm | - | lipB [b0630] | -
Malonyl-CoA methyltransferase | S-Adenosyl-L-methionine + Malonyl-CoA → S-Adenosyl-L-homocysteine + malonyl-CoA methyl ester | cytoplasm | - | bioC [b0777] | -
3-Oxo-glutaryl-[ACP] methyl ester synthase | H+ + Malonyl-[acyl-carrier protein] + malonyl-CoA methyl ester → CO2 + Coenzyme A + 3-Oxo-glutaryl-[acyl-carrier protein] methyl ester | cytoplasm | - | fabH [b1091] | -
3-Oxo-glutaryl-[ACP] methyl ester reductase | H+ + Nicotinamide adenine dinucleotide phosphate - reduced + 3-Oxo-glutaryl-[acyl-carrier protein] methyl ester → 3-Hydroxyglutaryl-[acyl-carrier protein] methyl ester + Nicotinamide adenine dinucleotide phosphate | cytoplasm | - | fabG [b1093] | -
3-Oxo-glutaryl-[ACP] methyl ester dehydratase | 3-Hydroxyglutaryl-[acyl-carrier protein] methyl ester → Enoylglutaryl-[acyl-carrier protein] methyl ester + H2O | cytoplasm | 4.2.1.59 | fabZ [b0180] | -
Enoylglutaryl-[ACP] methyl ester reductase | Enoylglutaryl-[acyl-carrier protein] methyl ester + H+ + Nicotinamide adenine dinucleotide phosphate - reduced → Glutaryl-[acyl-carrier protein] methyl ester + Nicotinamide adenine dinucleotide phosphate | cytoplasm | 1.3.1.10 | fabI [b1288] | -
3-Oxo-pimeloyl-[ACP] methyl ester synthase | Glutaryl-[acyl-carrier protein] methyl ester + H+ + Malonyl-[acyl-carrier protein] → acyl carrier protein + CO2 + 3-Oxo-pimeloyl-[acyl-carrier protein] methyl ester | cytoplasm | - | fabB [b2323] | -
3-Oxo-pimeloyl-[ACP] methyl ester reductase | H+ + Nicotinamide adenine dinucleotide phosphate - reduced + 3-Oxo-pimeloyl-[acyl-carrier protein] methyl ester → 3-Hydroxypimeloyl-[acyl-carrier protein] methyl ester + Nicotinamide adenine dinucleotide phosphate | cytoplasm | - | fabG [b1093] | -
3-Oxo-pimeloyl-[ACP] methyl ester dehydratase | 3-Hydroxypimeloyl-[acyl-carrier protein] methyl ester → Enoylpimeloyl-[acyl-carrier protein] methyl ester + H2O | cytoplasm | 4.2.1.59 | fabZ [b0180] | -
Enoylpimeloyl-[ACP] methyl ester reductase | Enoylpimeloyl-[acyl-carrier protein] methyl ester + H+ + Nicotinamide adenine dinucleotide phosphate - reduced → Nicotinamide adenine dinucleotide phosphate + Pimeloyl-[acyl-carrier protein] methyl ester | cytoplasm | 1.3.1.10 | fabI [b1288] | -
Pimeloyl-[ACP] methyl ester esterase | H2O + Pimeloyl-[acyl-carrier protein] methyl ester → Methanol + Pimeloyl-[acyl-carrier protein] | cytoplasm | 3.1.1.85 | bioH [b3412] | -
3-methyl-2-oxobutanoate hydroxymethyltransferase | 3-Methyl-2-oxobutanoate + H2O + 5,10-Methylenetetrahydrofolate → 2-Dehydropantoate + 5,6,7,8-Tetrahydrofolate | cytoplasm | 2.1.2.11 | panB [b0134] | -
2-dehydropantoate 2-reductase | 2-Dehydropantoate + H+ + Nicotinamide adenine dinucleotide phosphate - reduced → Nicotinamide adenine dinucleotide phosphate + (R)-Pantoate | cytoplasm | 1.1.1.169 | panE [b0425] or ilvC [b3774] | -
NAD diphosphatase | H2O + Nicotinamide adenine dinucleotide → AMP + 2 H+ + NMN | cytoplasm | 3.6.1.22, 3.6.1.9 | nudC [b3996] or ligA [b2411] | -
nicotinamide-nucleotide adenylyltransferase | ATP + H+ + NMN → Nicotinamide adenine dinucleotide + Diphosphate | cytoplasm | 2.7.7.1, 2.7.7.18 | nadR [b4390] or nadD [b0639] | -
nicotinamide-nucleotide amidase | H2O + NMN → Ammonium + Nicotinate D-ribonucleotide | cytoplasm | 3.5.1.42 | - | -
NMN nucleosidase | H2O + NMN → H+ + Nicotinamide + alpha-D-Ribose 5-phosphate | cytoplasm | 3.2.2.14 | - | -
nicotinamidase | H2O + Nicotinamide → Nicotinate + Ammonium | cytoplasm | 3.5.1.19 | pncA [b1768] | -
NAD kinase | ATP + Nicotinamide adenine dinucleotide → ADP + H+ + Nicotinamide adenine dinucleotide phosphate | cytoplasm | 2.7.1.23 | nadK [b2615] | -
NAD nucleosidase | H2O + Nicotinamide adenine dinucleotide → ADPribose + H+ + Nicotinamide | cytoplasm | 3.2.2.5, 3.2.2.6, 3.5.1.- | - | -
NADP phosphatase | H2O + Nicotinamide adenine dinucleotide phosphate → Nicotinamide adenine dinucleotide + Phosphate | cytoplasm | 3.1.3.-, 3.1.3.1, 3.1.3.2 | - | -
NAD synthase (nh3) | ATP + Deamino-NAD+ + Ammonium → AMP + H+ + Nicotinamide adenine dinucleotide + Diphosphate | cytoplasm | 6.3.1.5, 6.3.5.1 | nadE [b1740] | -
Octanoate non-lipoylated apo domain ligase | ATP + H+ + octanoate (n-C8:0) → AMP + octanoate (protein bound) + Diphosphate | cytoplasm | - | lplA [b4386] | -
thiamine kinase | ATP + Thiamin → ADP + H+ + Thiamin monophosphate | cytoplasm | 2.7.1.89 | thiK [b1106] | -
tyrosine lyase | S-Adenosyl-L-methionine + Nicotinamide adenine dinucleotide phosphate - reduced + L-Tyrosine → p-Cresol + 5'-Deoxyadenosine + dehydroglycine + H+ + L-Methionine + Nicotinamide adenine dinucleotide phosphate | cytoplasm | 4.1.99.19 | thiG [b3991] | -